# De Novo Triacylglycerol Biosynthesis TG(20:2(11Z,14Z)/22:1(13Z)/20:4(8Z,11Z,14Z,17Z)) (SMP0034765, PW035667)

Organism: Homo sapiens
Category: Metabolic

## Steps
1. NADH + Dihydroxyacetone phosphate + Hydrogen Ion => NAD + Glycerol 3-phosphate; catalyst: Glycerol-3-phosphate dehydrogenase [NAD(+)], cytoplasmic (GPD1)
2. Eicosadienoyl-CoA + Glycerol 3-phosphate => Coenzyme A + LPA(20:2(11Z,14Z)/0:0); catalyst: Glycerol-3-phosphate acyltransferase 1, mitochondrial (GPAM)
3. LPA(20:2(11Z,14Z)/0:0) + Erucoyl-CoA => Coenzyme A + PA(20:2(11Z,14Z)/22:1(13Z)); catalyst: 1-acyl-sn-glycerol-3-phosphate acyltransferase alpha (AGPAT1)
4. Water + PA(20:2(11Z,14Z)/22:1(13Z)) => DG(20:2(11Z,14Z)/22:1(13Z)/0:0) + Phosphate; catalyst: Phosphatidate phosphatase LPIN1 (LPIN1)
5. DG(20:2(11Z,14Z)/22:1(13Z)/0:0) + Eicosatetraenoyl-CoA => Coenzyme A + TG(20:2(11Z,14Z)/22:1(13Z)/20:4(8Z,11Z,14Z,17Z)); catalyst: Diacylglycerol O-acyltransferase 1 (DGAT1)

## Linked pathways
Glycolysis via Dihydroxyacetone phosphate

## Proteins
Glycerol-3-phosphate acyltransferase 1, mitochondrial (GPAM, Q9HCL2); Glycerol-3-phosphate dehydrogenase [NAD(+)], cytoplasmic (GPD1, P21695); 1-acyl-sn-glycerol-3-phosphate acyltransferase alpha (AGPAT1, Q99943); Diacylglycerol O-acyltransferase 1 (DGAT1, O75907); Phosphatidate phosphatase LPIN1 (LPIN1, Q14693)

## Metabolites
Coenzyme A; DG(20:2(11Z,14Z)/22:1(13Z)/0:0); Dihydroxyacetone phosphate; Eicosadienoyl-CoA; Eicosatetraenoyl-CoA; Erucoyl-CoA; Glycerol 3-phosphate; Hydrogen Ion; LPA(20:2(11Z,14Z)/0:0); NAD; NADH; PA(20:2(11Z,14Z)/22:1(13Z)); Phosphate; TG(20:2(11Z,14Z)/22:1(13Z)/20:4(8Z,11Z,14Z,17Z)); Water

## Summary
A triglyceride (TG, triacylglycerol, TAG, or triacylglyceride) is an ester derived from glycerol and three fatty acids. Triglycerides are the main constituents of body fat in humans and other animals, as well as vegetable fat. They are also present in the blood to enable the bidirectional transference of adipose fat and blood glucose from the liver, and are a major component of human skin oils. (Wikipedia) De novo biosynthesis of triglycerides is also known as the phosphatidic acid pathway, and it is mainly associated with the liver and adipose tissue. All membrane-localized enzymes are coloured dark green in the image. First, dihydroxyacetone phosphate (or glycerone phosphate) from glycolysis is used by the cytosolic enzyme glycerol-3-phosphate dehydrogenase [NAD(+)] to synthesize sn-glycerol 3-phosphate. Second, the mitochondrial outer membrane enzyme glycerol-3-phosphate acyltransferase esterifies an acyl-group to the sn-1 position of sn-glycerol 3-phosphate to form 1-acyl-sn-glycerol 3-phosphate (lysophosphatidic acid or LPA). The next three steps are localized to the endoplasmic reticulum membrane. The enzyme 1-acyl-sn-glycerol-3-phosphate acyltransferase converts LPA into phosphatidic acid (1,2-diacyl-sn-glycerol 3-phosphate) by esterifying an acyl-group to the sn-2 position of the glycerol backbone. Next, magnesium-dependent phosphatidate phosphatase catalyzes the conversion of phosphatidic acid into diacylglycerol. Last, the enzyme diacylglycerol O-acyltransferase synthesizes triacylglycerol from diacylglycerol and a fatty acyl-CoA.

## References
PMID 18238778, PMID 21873652, PMID 16214399, PMID 8944226, PMID 24549054, PMID 7772607, PMID 14702039, PMID 17974005